One subsystem of Path2Models BMID000000141156, a genome-scale metabolic model of Escherichia coli (strain SE11): 26 reactions and 57 genes.
The model assigns no subsystems; reactions are grouped by the KEGG pathway of their KEGG reaction, so a group may be only a fragment of its pathway. Arrows are two-way because the pipeline did not curate directions.

1. Butanoyl-CoA:oxygen 2-oxidoreductase, EC 1.3.3.6, 1.3.8.1, 1.3.8.7, 1.3.99.-, 1.3.99.2, 1.3.99.3
   H(+) + crotonoyl-CoA(4-) + FADH2 ⇌ H(+) + butanoyl-CoA + FAD  (intracellular)
   Genes: ECSE_0242

2. butanal:NAD+ oxidoreductase (CoA-acylating), EC 1.2.1.10, 1.2.1.57
   H(+) + NADH(2-) + butanoyl-CoA ⇌ butanal + CoA + NAD(+)  (intracellular)
   Genes: ECSE_0376 or ECSE_1289

3. R03545, EC 1.1.1.-
   H(+) + butanal + NADPH ⇌ butan-1-ol + NADP(+)  (intracellular)

4. R03544, EC 1.1.1.-
   H(+) + NADH(2-) + butanal ⇌ butan-1-ol + NAD(+)  (intracellular)

5. (S)-3-Hydroxybutanoyl-CoA:NAD+ oxidoreductase, EC 1.1.1.157, 1.1.1.211, 1.1.1.35
   H(+) + NADH(2-) + acetoacetyl-CoA(4-) ⇌ (S)-3-hydroxybutanoyl-CoA(4-) + NAD(+)  (intracellular)
   Genes: ECSE_2650 or ECSE_4132 or ECSE_1480

6. (S)-3-Hydroxybutanoyl-CoA hydro-lyase, EC 4.2.1.-, 4.2.1.116, 4.2.1.17, 4.2.1.55
   H2O + crotonoyl-CoA(4-) ⇌ (S)-3-hydroxybutanoyl-CoA(4-)  (intracellular)
   Genes: ECSE_1478 or ECSE_2650 or ECSE_4132 or MetaCyc_GHUU_1500_MONOMER or MetaCyc_GHUU_1507_MONOMER

7. (S)-3-Hydroxybutanoyl-CoA 3-epimerase, EC 5.1.2.3
   (R)-3-hydroxybutanoyl-CoA(4-) ⇌ (S)-3-hydroxybutanoyl-CoA(4-)  (intracellular)
   Genes: ECSE_2650 or ECSE_4132

8. (S)-3-Hydroxybutanoyl-CoA:NADP+ oxidoreductase, EC 1.1.1.157, 1.1.1.35
   H(+) + acetoacetyl-CoA(4-) + NADPH ⇌ (S)-3-hydroxybutanoyl-CoA(4-) + NADP(+)  (intracellular)
   Genes: ECSE_1480 or ECSE_2650 or ECSE_4132

9. Succinate-semialdehyde:NADP+ oxidoreductase, EC 1.2.1.16, 1.2.1.79
   2 H(+) + succinate(2-) + NADPH ⇌ 4-oxobutanoate + H2O + NADP(+)  (intracellular)
   Genes: ECSE_2914 or MetaCyc_GHUU_1643_MONOMER or MetaCyc_GHUU_2965_MONOMER

10. butanal:NADP+ oxidoreductase (CoA-acylating), EC 1.2.1.10, 1.2.1.57
   H(+) + butanoyl-CoA + NADPH ⇌ butanal + CoA + NADP(+)  (intracellular)
   Genes: MetaCyc_GHUU_1317_MONOMER

11. Succinate-semialdehyde:NAD+ oxidoreductase, EC 1.2.1.16, 1.2.1.24
   2 H(+) + NADH(2-) + succinate(2-) ⇌ 4-oxobutanoate + H2O + NAD(+)  (intracellular)
   Genes: ECSE_2914

12. (R)-Malate:NAD+ oxidoreductase (decarboxylating), EC 1.1.1.83
   (R)-malate(2-) + NAD(+) ⇌ NADH(2-) + CO(2) + pyruvate  (intracellular)
   Genes: ECSE_1974

13. L-glutamate 1-carboxy-lyase (4-aminobutanoate-forming), EC 4.1.1.15, 4.1.1.19
   H(+) + L-glutamate ⇌ CO(2) + 4-aminobutanoate  (intracellular)
   Genes: ECSE_1583 or ECSE_3786 or MetaCyc_GHUU_1611_MONOMER or MetaCyc_GHUU_3852_MONOMER

14. 4-aminobutanoate:2-oxoglutarate aminotransferase, EC 2.6.1.19
   4-oxobutanoate + L-glutamate ⇌ 4-aminobutanoate + 2-oxoglutarate  (intracellular)
   Genes: ECSE_1354 or ECSE_2915 or MetaCyc_GHUU_1382_MONOMER or MetaCyc_GHUU_2966_MONOMER

15. 4-aminobutyrate transaminase (pyruvate dependent), EC 2.6.1.-, 2.6.1.96
   4-oxobutanoate + L-alanine zwitterion ⇌ 4-aminobutanoate + pyruvate  (intracellular)
   Genes: ECSE_1354 or ECSE_2915

16. pyruvate:pyruvate acetaldehydetransferase (decarboxylating), EC 2.2.1.6, 4.1.3.18
   H(+) + 2 pyruvate ⇌ CO(2) + 2-acetyllactate  (intracellular)
   Genes: ECSE_0079 or ECSE_0080 or ECSE_3954 or ECSE_3955 or ECSE_4051 or ECSE_4052 or MetaCyc_GHUU_79_MONOMER or MetaCyc_GHUU_80_MONOMER or MetaCyc_GHUU_4021_MONOMER or MetaCyc_GHUU_4022_MONOMER or MetaCyc_GHUU_4124_MONOMER or MetaCyc_GHUU_4125_MONOMER

17. pyruvate:ferredoxin 2-oxidoreductase (CoA-acetylating), EC 1.2.7.-, 1.2.7.1
   H(+) + CO(2) + reduced ferredoxin + acetyl-CoA(4-) ⇌ CoA + oxidized ferredoxin + pyruvate  (intracellular)
   Genes: ECSE_0114 or ECSE_0115 or ECSE_0116 or ECSE_0881 or ECSE_0962 or ECSE_3398 or ECSE_4244 or ECSE_1461

18. Acetyl-CoA:formate C-acetyltransferase, EC 1.97.1.4, 2.3.1.54
   CoA + pyruvate ⇌ acetyl-CoA(4-) + formate  (intracellular)
   Genes: ECSE_0881 or ECSE_0962 or ECSE_3398 or ECSE_4244 or ECSE_0114 or ECSE_0115 or ECSE_0116 or MetaCyc_GHUU_904_MONOMER or MetaCyc_GHUU_986_MONOMER or MetaCyc_GHUU_3456_MONOMER or MetaCyc_GHUU_4326_MONOMER

19. Acetyl-CoA:acetyl-CoA C-acetyltransferase, EC 2.3.1.16, 2.3.1.9
   CoA + acetoacetyl-CoA(4-) ⇌ 2 acetyl-CoA(4-)  (intracellular)
   Genes: ECSE_3101

20. Butanoyl-CoA:acetate CoA-transferase, EC 2.8.3.8
   acetyl-CoA(4-) + butyrate ⇌ butanoyl-CoA + acetate  (intracellular)

21. Butanoyl-CoA:(acceptor) 2,3-oxidoreductase, EC 1.3.1.44, 1.3.8.1, 1.3.99.2
   H(+) + NADH(2-) + crotonoyl-CoA(4-) ⇌ butanoyl-CoA + NAD(+)  (intracellular)
   Genes: ECSE_0242

22. (R,R)-Butane-2,3-diol:NAD+ oxidoreductase, EC 1.1.1.4
   H(+) + NADH(2-) + (R)-acetoin ⇌ (R,R)-butane-2,3-diol + NAD(+)  (intracellular)
   Genes: ECSE_P3_0048

23. (R)-Acetoin:NAD+ oxidoreductase, EC 1.1.1.303, 1.1.1.4, 1.1.1.5
   H(+) + NADH(2-) + butane-2,3-dione ⇌ (R)-acetoin + NAD(+)  (intracellular)
   Genes: ECSE_P3_0048

24. Succinate:ubiquinone oxidoreductase, EC 1.3.5.1
   succinate(2-) + Ubiquinone ⇌ Ubiquinol + fumarate(2-)  (intracellular)
   Genes: ECSE_0781 or ECSE_0782 or ECSE_0783 or ECSE_0784 or ECSE_4453 or ECSE_4454 or ECSE_4455 or ECSE_4456

25. Maleate cis-trans-isomerase, EC 5.2.1.1
   fumarate(2-) ⇌ maleate(2-)  (intracellular)

26. (3R)-3-Hydroxybutanoyl-CoA hydro-lyase, EC 1.1.1.36, 4.2.1.55
   H2O + crotonoyl-CoA(4-) ⇌ (R)-3-hydroxybutanoyl-CoA(4-)  (intracellular)
   Genes: MetaCyc_GHUU_1506_MONOMER

Genes: ECSE_0242, ECSE_2650, ECSE_4132, ECSE_1480, ECSE_1478, MetaCyc_GHUU_1500_MONOMER, MetaCyc_GHUU_1507_MONOMER, ECSE_3101, ECSE_2914, MetaCyc_GHUU_1643_MONOMER, MetaCyc_GHUU_2965_MONOMER, ECSE_1354, ECSE_2915, MetaCyc_GHUU_1382_MONOMER, MetaCyc_GHUU_2966_MONOMER, ECSE_1583, ECSE_3786, MetaCyc_GHUU_1611_MONOMER, MetaCyc_GHUU_3852_MONOMER, ECSE_0079, ECSE_0080, ECSE_3954, ECSE_3955, ECSE_4051, ECSE_4052, MetaCyc_GHUU_79_MONOMER, MetaCyc_GHUU_80_MONOMER, MetaCyc_GHUU_4021_MONOMER, MetaCyc_GHUU_4022_MONOMER, MetaCyc_GHUU_4124_MONOMER, MetaCyc_GHUU_4125_MONOMER, ECSE_0881, ECSE_0962, ECSE_3398, ECSE_4244, ECSE_0114, ECSE_0115, ECSE_0116, MetaCyc_GHUU_904_MONOMER, MetaCyc_GHUU_986_MONOMER, MetaCyc_GHUU_3456_MONOMER, MetaCyc_GHUU_4326_MONOMER, ECSE_0376, ECSE_1289, ECSE_1974, ECSE_P3_0048, ECSE_1461, ECSE_0781, ECSE_0782, ECSE_0783, ECSE_0784, ECSE_4453, ECSE_4454, ECSE_4455, ECSE_4456, MetaCyc_GHUU_1317_MONOMER, MetaCyc_GHUU_1506_MONOMER

Subsystem: Butanoate metabolism